# Pyruvate metabolism - Clostridium sp. OS1-26
KEGG pathway cloo00620
Organism: Clostridium sp. OS1-26 (Prokaryotes > Bacteria > Clostridia > Clostridium)
Projected from a reference pathway through KEGG orthologs, so not all of it need apply to this organism.
Only part of this genome's gene assignments is listed here.
Class: Metabolism > Carbohydrate metabolism

[Pyruvate oxidation, pyruvate => acetyl-CoA (module M00307, complete in this genome)]
Step 1: Pyruvate + Thiamin diphosphate => 2-(alpha-Hydroxyethyl)thiamine diphosphate. Reaction R00014.
Step 2: 2-(alpha-Hydroxyethyl)thiamine diphosphate + Enzyme N6-(lipoyl)lysine => [Dihydrolipoyllysine-residue acetyltransferase] S-acetyldihydrolipoyllysine + Thiamin diphosphate. Reaction R03270.
Step 3: [Dihydrolipoyllysine-residue acetyltransferase] S-acetyldihydrolipoyllysine <=> Acetyl-CoA + Enzyme N6-(dihydrolipoyl)lysine. Reaction R02569.
- Alternative to steps 1-3: Pyruvate => Acetyl-CoA. Pyruvate + CoA + NAD+ <=> Acetyl-CoA + CO2 + NADH + H+ (R00209, EC 1.2.1.104). Catalysed by dihydrolipoyl dehydrogenase: lpdA (RCG18_05055), lpdA (RCG18_08840). Alternatively: 2 Reduced ferredoxin + Acetyl-CoA + CO2 + 2 H+ <=> 2 Oxidized ferredoxin + Pyruvate + CoA (R01196, EC 1.2.7.1, 1.2.7.11). Catalysed by 2-oxoglutarate/2-oxoacid ferredoxin oxidoreductase subunit beta: RCG18_05715; pyruvate-ferredoxin/flavodoxin oxidoreductase: nifJ (RCG18_01850). Alternatively: Pyruvate + CoA + Oxidized flavodoxin <=> Acetyl-CoA + CO2 + Reduced flavodoxin (R10866, EC 1.2.8.1). Catalysed by pyruvate-ferredoxin/flavodoxin oxidoreductase: nifJ.
Step 4: Enzyme N6-(dihydrolipoyl)lysine <=> Enzyme N6-(lipoyl)lysine. Enzyme N6-(dihydrolipoyl)lysine + NAD+ <=> Enzyme N6-(lipoyl)lysine + NADH + H+ (R07618, EC 1.8.1.4). Catalysed by dihydrolipoyl dehydrogenase: lpdA.

[Further reactions]
- Pyruvate <=> Phosphoenolpyruvate. ATP + Pyruvate + Orthophosphate <=> AMP + Phosphoenolpyruvate + Diphosphate (R00206, EC 2.7.9.1). Catalysed by pyruvate, orthophosphate dikinase: ppdK (RCG18_02295).
- Phosphoenolpyruvate => Pyruvate. ATP + Pyruvate <=> ADP + Phosphoenolpyruvate (R00200, EC 2.7.1.40). Catalysed by pyruvate kinase: pyk (RCG18_05385), pyk (RCG18_14765), pyk (RCG18_16590).
- Acetyl-CoA + Formate <=> Pyruvate. Acetyl-CoA + Formate <=> CoA + Pyruvate (R00212, EC 2.3.1.54). Catalysed by formate C-acetyltransferase: pflB (RCG18_03080), pflB (RCG18_11470).
- Acetyl-CoA => Acetoacetyl-CoA. 2 Acetyl-CoA <=> CoA + Acetoacetyl-CoA (R00238, EC 2.3.1.9). Catalysed by acetyl-CoA C-acetyltransferase: RCG18_11265, RCG18_12615.
- Pyruvate => Oxaloacetate. ATP + Pyruvate + HCO3- <=> ADP + Orthophosphate + Oxaloacetate (R00344, EC 6.4.1.1). Catalysed by pyruvate carboxylase: RCG18_04945.
- Acetyl-CoA => Malonyl-CoA. ATP + Acetyl-CoA + HCO3- <=> ADP + Orthophosphate + Malonyl-CoA (R00742, EC 6.4.1.2). Catalysed by acetyl-CoA carboxylase, biotin carboxylase subunit: RCG18_06845; acetyl-CoA carboxylase carboxyl transferase subunit beta: accD (RCG18_06840); acetyl-CoA carboxylase biotin carboxyl carrier protein: accB (RCG18_06855).
- (R)-Lactate => Pyruvate. (R)-Lactate + 2 NAD+ + 2 Reduced ferredoxin <=> Pyruvate + 2 NADH + 2 Oxidized ferredoxin (R13049, EC 1.1.1.436). Catalysed by lactate dehydrogenase (NAD+,ferredoxin) subunit LctB: RCG18_22260.
- Oxaloacetate <=> Phosphoenolpyruvate. ATP + Oxaloacetate <=> ADP + Phosphoenolpyruvate + CO2 (R00341, EC 4.1.1.49). Catalysed by phosphoenolpyruvate carboxykinase (ATP): pckA (RCG18_09625).
- Phosphoenolpyruvate => Pyruvate. Nucleoside triphosphate + Pyruvate <=> NDP + Phosphoenolpyruvate (R02320, EC 2.7.1.40). Catalysed by pyruvate kinase: pyk.
- (S)-Lactate <=> (R)-Lactate (R01450, EC 5.1.2.1). Catalysed by lactate racemase: larA (RCG18_22265).
- (S)-Lactate => Pyruvate. (S)-Lactate + 2 NAD+ + 2 Reduced ferredoxin <=> Pyruvate + 2 NADH + 2 Oxidized ferredoxin (R13050, EC 1.1.1.436). Catalysed by lactate dehydrogenase (NAD+,ferredoxin) subunit LctB: RCG18_22260.
- Acetaldehyde <=> Acetyl-CoA. Acetaldehyde + CoA + NAD+ <=> Acetyl-CoA + NADH + H+ (R00228, EC 1.2.1.10). Catalysed by acetaldehyde dehydrogenase / alcohol dehydrogenase: adhE (RCG18_09650), adhE (RCG18_12160).
- Ethanol <=> Acetaldehyde. Ethanol + NAD+ <=> Acetaldehyde + NADH + H+ (R00754, EC 1.1.1.1). Catalysed by acetaldehyde dehydrogenase / alcohol dehydrogenase: adhE.

[Modules complete in this genome]
- Pyruvate oxidation, pyruvate => acetyl-CoA (M00307)
